SRR9222136.asm1 (Gibbons-Lab/2021_microbiome_course_data): Glycine, serine and threonine metabolism
Organism: an organism or community that the file does not name
8 reactions and 11 genes.
The model file names no subsystems; reactions are grouped by the subsystem or pathway that their identifiers have in BiGG, VMH, KEGG or MetaCyc, so a group may be only a fragment of its pathway.

1. CHOLD3
   Choline + NADP+ -> Betaine aldehyde + H+ + NADPH  (cytosol)
   Genes: k141_73_590

2. Betaine-aldehyde dehydrogenase (BETALDHx), EC 1.2.1.8
   Betaine aldehyde + H2O + NAD+ -> Glycine betaine + 2 H+ + NADH  (cytosol)
   Genes: k141_60_94
   Rhea 15305, 15306; KEGG R02565; MetaNetX MNXR96237

3. Glycine-cleavage complex (GCCa), EC 1.4.4.2
   Glycine + H+ + Lipoylprotein S2X -> S Aminomethyldihydrolipoylprotein CH6NS2X + CO2  (cytosol)
   Genes: k141_49_81 or (k141_19_188 and k141_49_81) or (k141_22_4 and k141_49_81 and k141_78_105)
   KEGG R03425; MetaNetX MNXR100067

4. 2-Oxobutanoate dehydrogenase, cytosolic (OBDHc)
   2-Oxobutanoate + CoA + NAD+ -> CO2 + NADH + Propanoyl-CoA  (cytosol)
   Genes: (k141_70_3 and k141_70_42) or (k141_70_3 and k141_78_105)
   Rhea 33223, 33224; MetaNetX MNXR102133

5. SERDA
   L-Serine -> 2-aminoprop-2-enoate + H2O + H+  (cytosol)
   Genes: k141_80_152

6. APDH
   2-aminoprop-2-enoate + H2O + H+ -> Ammonium + Pyruvate  (cytosol)

7. Serine racemase (SERR), EC 5.1.1.10, 5.1.1.18
   L-Serine <-> D-Serine  (cytosol)
   Genes: k141_59_213
   Rhea 10980, 10981; KEGG R00589; MetaNetX MNXR104348

8. L-serine ammonia-lyase (SER_AL), EC 4.3.1.15, 4.3.1.17, 4.3.1.19
   L-Serine -> H+ + Ammonia + Pyruvate  (cytosol)
   Genes: k141_71_135
   Rhea 19169, 19170; KEGG R00220, R00223; MetaNetX MNXR104339

Genes: k141_60_94, k141_73_590, k141_49_81, k141_19_188, k141_22_4, k141_78_105, k141_70_3, k141_70_42, k141_80_152, k141_59_213, k141_71_135